AGORA 1.03 Eubacterium sulci ATCC 35585: Purine synthesis
Organism: Eubacterium sulci ATCC 35585
11 reactions and 9 genes.

- N6-(1,2-Dicarboxyethyl)-AMP <-> AMP + Fumarate in the cytosol. adenylsuccinate lyase (EC 4.3.2.2), encoded by g.216330.CDS.1147 or g.216330.CDS.1147.
- (S)-2-[5-Amino-1-(5-phospho-D-ribosyl)imidazole-4-carboxamido]succinate <-> 5-Amino-1-(5-Phospho-D-ribosyl)imidazole-4-carboxamide + Fumarate in the cytosol. adenylosuccinate lyase (EC 4.3.2.2), encoded by g.216330.CDS.1147 or g.216330.CDS.1147.
- 10-Formyltetrahydrofolate + 5-Amino-1-(5-Phospho-D-ribosyl)imidazole-4-carboxamide <-> 5-Formamido-1-(5-phospho-D-ribosyl)imidazole-4-carboxamide + 5,6,7,8-Tetrahydrofolate in the cytosol. Phosphoribosylaminoimidazolecarboxamide Formyltransferase (EC 2.1.2.3), encoded by g.216330.CDS.484 and g.216330.CDS.484.
- Water + IMP <-> 5-Formamido-1-(5-phospho-D-ribosyl)imidazole-4-carboxamide in the cytosol. IMP Cyclohydrolase (EC 2.1.2.3, 3.5.4.10), encoded by g.216330.CDS.484 and g.216330.CDS.484.
- L-glutamine + Water + 5-Phospho-alpha-D-ribose 1-diphosphate -> L-glutamate(1-) + Diphosphate + 5-Phospho-beta-D-ribosylamine in the cytosol. Glutamine Phosphoribosyldiphosphate Amidotransferase (EC 2.4.2.14), encoded by g.216330.CDS.248.
- ATP + Glycine + 5-Phospho-beta-D-ribosylamine -> ADP + N1-(5-Phospho-D-ribosyl)glycinamide + proton + hydrogenphosphate in the cytosol. phosphoribosylglycinamide synthetase, encoded by g.216330.CDS.548.
- 10-Formyltetrahydrofolate + N1-(5-Phospho-D-ribosyl)glycinamide -> N2-Formyl-N1-(5-phospho-D-ribosyl)glycinamide + proton + 5,6,7,8-Tetrahydrofolate in the cytosol. phosphoribosylglycinamide formyltransferase, irreversible, encoded by g.216330.CDS.961 or g.216330.CDS.961.
- ATP + N2-Formyl-N1-(5-phospho-D-ribosyl)glycinamide + L-glutamine + Water -> ADP + 2-(Formamido)-N1-(5-phospho-D-ribosyl)acetamidine + L-glutamate(1-) + proton + hydrogenphosphate in the cytosol. Phosphoribosylformylglycinamidine Synthase (EC 6.3.5.3), encoded by g.216330.CDS.633 and unknown gene and g.216330.CDS.633.
- ATP + 2-(Formamido)-N1-(5-phospho-D-ribosyl)acetamidine -> ADP + 5-amino-1-(5-phospho-D-ribosyl)imidazole + 2 proton + hydrogenphosphate in the cytosol. phosphoribosylaminoimidazole synthase (EC 6.3.3.1), encoded by g.216330.CDS.580 or g.216330.CDS.580.
- 5-amino-1-(5-phospho-D-ribosyl)imidazole + ATP + Bicarbonate -> 5-amino-1-(5-phospho-D-ribosyl)imidazole-4-carboxylate + ADP + proton + hydrogenphosphate in the cytosol. Phosphoribosylaminoimidazole carboxylase, encoded by g.216330.CDS.816 and unknown gene.
- 5-amino-1-(5-phospho-D-ribosyl)imidazole-4-carboxylate + L-aspartate(1-) + ATP -> (S)-2-[5-Amino-1-(5-phospho-D-ribosyl)imidazole-4-carboxamido]succinate + ADP + proton + hydrogenphosphate in the cytosol. phosphoribosylaminoimidazolesuccinocarboxamide synthase (EC 6.3.2.6), encoded by g.216330.CDS.1067 or g.216330.CDS.580.